# Carbon metabolism - Helicoverpa zea (corn earworm)
KEGG pathway hze01200
Organism: Helicoverpa zea (corn earworm) (Eukaryotes > Animals > Insects > Lepidoptera)
The steps and any description are KEGG's general ones. This genome's genes are matched to them by orthology.
Class: Pathway map

Carbon metabolism is the most basic aspect of life. This map presents an overall view of central carbon metabolism, where the number of carbons is shown for each compound denoted by a circle, excluding a cofactor (CoA, CoM, THF, or THMPT) that is replaced by an asterisk. The map contains carbon utilization pathways of glycolysis (map00010), pentose phosphate pathway (map00030), and citrate cycle (map00020), and six known carbon fixation pathways (map00710 and map00720) as well as some pathways of methane metabolism (map00680). The six carbon fixation pathways are: (1) reductive pentose phosphate cycle (Calvin cycle) in plants and cyanobacteria that perform oxygenic photosynthesis, (2) reductive citrate cycle in photosynthetic green sulfur bacteria and some chemolithoautotrophs, (3) 3-hydroxypropionate bi-cycle in photosynthetic green nonsulfur bacteria, two variants of 4-hydroxybutyrate pathways in Crenarchaeota called (4) hydroxypropionate-hydroxybutyrate cycle and (5) dicarboxylate-hydroxybutyrate cycle, and (6) reductive acetyl-CoA pathway in methanogenic bacteria.

Pentose phosphate pathway (Pentose phosphate cycle) (module M00004, complete in this genome)
(1) beta-D-Glucose 6-phosphate => D-Glucono-1,5-lactone 6-phosphate. beta-D-Glucose 6-phosphate + NADP+ <=> D-Glucono-1,5-lactone 6-phosphate + NADPH + H+ (R02736, EC 1.1.1.363, 1.1.1.49). Catalysed by glucose-6-phosphate 1-dehydrogenase: Zw (124645659). Alternatively: beta-D-Glucose 6-phosphate + NAD+ <=> D-Glucono-1,5-lactone 6-phosphate + NADH + H+ (R10907, EC 1.1.1.363). Catalysed by glucose-6-phosphate 1-dehydrogenase: Zw.
(2) D-Glucono-1,5-lactone 6-phosphate => 6-Phospho-D-gluconate. D-Glucono-1,5-lactone 6-phosphate + H2O <=> 6-Phospho-D-gluconate (R02035, EC 3.1.1.31). Catalysed by 6-phosphogluconolactonase: 6pgl (124642483).
(3) 6-Phospho-D-gluconate => D-Ribulose 5-phosphate. 6-Phospho-D-gluconate + NADP+ <=> D-Ribulose 5-phosphate + CO2 + NADPH + H+ (R01528, EC 1.1.1.44). Catalysed by 6-phosphogluconate dehydrogenase: Pgd (124644773). Alternatively: 6-Phospho-D-gluconate + NAD+ <=> D-Ribulose 5-phosphate + CO2 + NADH + H+ (R10221, EC 1.1.1.343). Catalysed by 6-phosphogluconate dehydrogenase: Pgd.
(4) D-Ribulose 5-phosphate <=> D-Xylulose 5-phosphate (R01529, EC 5.1.3.1). Catalysed by ribulose-phosphate 3-epimerase: Rpe (124632178).
(5) From the product of step 3: D-Ribulose 5-phosphate <=> D-Ribose 5-phosphate. D-Ribose 5-phosphate <=> D-Ribulose 5-phosphate (R01056, EC 5.3.1.6). Catalysed by ribose 5-phosphate isomerase A: Rpi (124632341).
(6) D-Ribose 5-phosphate + D-Xylulose 5-phosphate <=> Sedoheptulose 7-phosphate + D-Glyceraldehyde 3-phosphate. Sedoheptulose 7-phosphate + D-Glyceraldehyde 3-phosphate <=> D-Ribose 5-phosphate + D-Xylulose 5-phosphate (R01641, EC 2.2.1.1). Catalysed by transketolase: 124640610.
(7) Sedoheptulose 7-phosphate + D-Glyceraldehyde 3-phosphate <=> D-Erythrose 4-phosphate + D-Fructose 6-phosphate (R08575, EC 2.2.1.2). Catalysed by transaldolase: Taldo (124632571).
(8) D-Erythrose 4-phosphate + D-Xylulose 5-phosphate <=> D-Fructose 6-phosphate + D-Glyceraldehyde 3-phosphate. D-Fructose 6-phosphate + D-Glyceraldehyde 3-phosphate <=> D-Erythrose 4-phosphate + D-Xylulose 5-phosphate (R01067, EC 2.2.1.1). Catalysed by transketolase: 124640610.
(9) D-Fructose 6-phosphate <=> alpha-D-Glucose 6-phosphate. alpha-D-Glucose 6-phosphate <=> D-Fructose 6-phosphate (R13199, EC 5.3.1.9). Catalysed by glucose-6-phosphate isomerase: Pgi (124641155).
(10) alpha-D-Glucose 6-phosphate <=> beta-D-Glucose 6-phosphate (R02739, EC 5.3.1.9). Catalysed by glucose-6-phosphate isomerase: Pgi.

Glycolysis (Embden-Meyerhof pathway), glucose => pyruvate (module M00001, complete in this genome)
(1) alpha-D-Glucose => alpha-D-Glucose 6-phosphate. ATP + alpha-D-Glucose <=> ADP + alpha-D-Glucose 6-phosphate (R01786, EC 2.7.1.1). Catalysed by hexokinase: Hex-A (124634078), 124642725. Alternatively: alpha-D-Glucose + ADP <=> alpha-D-Glucose 6-phosphate + AMP (R09085, EC 2.7.1.147). Catalysed by ADP-dependent glucokinase: 124636206.
(2) alpha-D-Glucose 6-phosphate <=> D-Fructose 6-phosphate. Reaction R13199 (Pgi), as in step 9 of module M00004.
(3) D-Fructose 6-phosphate => D-Fructose 1,6-bisphosphate. ATP + D-Fructose 6-phosphate <=> ADP + D-Fructose 1,6-bisphosphate (R00756, EC 2.7.1.11). Catalysed by 6-phosphofructokinase 1: Pfk (124643781).
(4) D-Fructose 1,6-bisphosphate <=> Glycerone phosphate + D-Glyceraldehyde 3-phosphate (R01068, EC 4.1.2.13). Catalysed by fructose-bisphosphate aldolase, class I: Ald1 (124639308), 124639822.
(5) Glycerone phosphate <=> D-Glyceraldehyde 3-phosphate. D-Glyceraldehyde 3-phosphate <=> Glycerone phosphate (R01015, EC 5.3.1.1). Catalysed by triosephosphate isomerase (TIM): Tpi (124644743).
(6) D-Glyceraldehyde 3-phosphate <=> 3-Phospho-D-glyceroyl phosphate. D-Glyceraldehyde 3-phosphate + Orthophosphate + NAD+ <=> 3-Phospho-D-glyceroyl phosphate + NADH + H+ (R01061, EC 1.2.1.12). Catalysed by glyceraldehyde 3-phosphate dehydrogenase (phosphorylating): 124638730.
(7) 3-Phospho-D-glyceroyl phosphate <=> 3-Phospho-D-glycerate. ATP + 3-Phospho-D-glycerate <=> ADP + 3-Phospho-D-glyceroyl phosphate (R01512, EC 2.7.2.3). Catalysed by phosphoglycerate kinase: Pgk (124638037).
(8) 3-Phospho-D-glycerate <=> 2-Phospho-D-glycerate. 2-Phospho-D-glycerate <=> 3-Phospho-D-glycerate (R01518, EC 5.4.2.11). Catalysed by 2,3-bisphosphoglycerate-dependent phosphoglycerate mutase: Pglym (124639331).
(9) 2-Phospho-D-glycerate <=> Phosphoenolpyruvate. 2-Phospho-D-glycerate <=> Phosphoenolpyruvate + H2O (R00658, EC 4.2.1.11). Catalysed by enolase 1/2/3: Eno (124637316), 124645067.
(10) Phosphoenolpyruvate => Pyruvate. ATP + Pyruvate <=> ADP + Phosphoenolpyruvate (R00200, EC 2.7.1.40). Catalysed by pyruvate kinase: 124631718, 124631942, 124632029, 124646144.

Citrate cycle (TCA cycle, Krebs cycle) (module M00009, complete in this genome)
(1) Acetyl-CoA + Oxaloacetate <=> Citrate. Citrate + CoA <=> Acetyl-CoA + H2O + Oxaloacetate (R00351, EC 2.3.3.1). Catalysed by citrate synthase: kdn (124644893).
(2) Citrate => Isocitrate. Citrate <=> cis-Aconitate + H2O (R01325, EC 4.2.1.3). Catalysed by aconitate hydratase: mAcon1 (124633019), 124644467. Then: Isocitrate <=> cis-Aconitate + H2O (R01900, EC 4.2.1.3). Catalysed by aconitate hydratase: mAcon1, 124644467. Alternatively: Citrate <=> Isocitrate (R01324, EC 4.2.1.3). Catalysed by aconitate hydratase: mAcon1, 124644467.
(3) Isocitrate => 2-Oxoglutarate. Isocitrate + NADP+ <=> Oxalosuccinate + NADPH + H+ (R01899, EC 1.1.1.42). Catalysed by isocitrate dehydrogenase: Idh (124631169), 124636746. Then: Oxalosuccinate <=> 2-Oxoglutarate + CO2 (R00268, EC 1.1.1.42). Catalysed by isocitrate dehydrogenase: Idh, 124636746. Alternatively: Isocitrate + NADP+ <=> 2-Oxoglutarate + CO2 + NADPH + H+ (R00267, EC 1.1.1.42). Catalysed by isocitrate dehydrogenase: Idh, 124636746. Alternatively: Isocitrate + NAD+ <=> 2-Oxoglutarate + CO2 + NADH + H+ (R00709, EC 1.1.1.41). Catalysed by isocitrate dehydrogenase (NAD+): Idh3a (124636829), Idh3b (124641931), Idh3g (124643701).
(4) 2-Oxoglutarate + Enzyme N6-(lipoyl)lysine => [Dihydrolipoyllysine-residue succinyltransferase] S-succinyldihydrolipoyllysine. 2-Oxoglutarate + Thiamin diphosphate <=> 3-Carboxy-1-hydroxypropyl-ThPP + CO2 (R00621, EC 1.2.4.2). Catalysed by 2-oxoglutarate dehydrogenase E1 component: Nc73EF (124630848), 124631496. Then: 3-Carboxy-1-hydroxypropyl-ThPP + Enzyme N6-(lipoyl)lysine <=> [Dihydrolipoyllysine-residue succinyltransferase] S-succinyldihydrolipoyllysine + Thiamin diphosphate (R03316, EC 1.2.4.2). Catalysed by 2-oxoglutarate dehydrogenase E1 component: Nc73EF, 124631496. Alternatively: 2-Oxoglutarate + Enzyme N6-(lipoyl)lysine <=> [Dihydrolipoyllysine-residue succinyltransferase] S-succinyldihydrolipoyllysine + CO2 (R01700, EC 1.2.4.2). Catalysed by 2-oxoglutarate dehydrogenase E1 component: Nc73EF, 124631496.
(5) [Dihydrolipoyllysine-residue succinyltransferase] S-succinyldihydrolipoyllysine => Succinyl-CoA + Enzyme N6-(dihydrolipoyl)lysine. Succinyl-CoA + Enzyme N6-(dihydrolipoyl)lysine <=> CoA + [Dihydrolipoyllysine-residue succinyltransferase] S-succinyldihydrolipoyllysine (R02570, EC 2.3.1.61). Catalysed by 2-oxoglutarate dehydrogenase E2 component (dihydrolipoamide succinyltransferase): 124640325, 124644083.
(6) Enzyme N6-(dihydrolipoyl)lysine => Enzyme N6-(lipoyl)lysine. Enzyme N6-(dihydrolipoyl)lysine + NAD+ <=> Enzyme N6-(lipoyl)lysine + NADH + H+ (R07618, EC 1.8.1.4). Catalysed by dihydrolipoyl dehydrogenase: DLDH (124630215).
(7) Succinyl-CoA <=> Succinate. GTP + Succinate + CoA <=> GDP + Orthophosphate + Succinyl-CoA (R00432, EC 6.2.1.4). Catalysed by succinyl-CoA synthetase alpha subunit: 124640882, 124644851; succinyl-CoA synthetase beta subunit: ScsbetaA (124636074), ScsbetaG (124642232). Alternatively: ITP + Succinate + CoA <=> IDP + Orthophosphate + Succinyl-CoA (R00727, EC 6.2.1.4). Catalysed by succinyl-CoA synthetase alpha subunit: 124640882, 124644851; succinyl-CoA synthetase beta subunit: ScsbetaA, ScsbetaG.
(8) Succinate <=> Fumarate. Quinone + Succinate <=> Hydroquinone + Fumarate (R02164, EC 1.3.5.1). Catalysed by succinate dehydrogenase (ubiquinone) flavoprotein subunit: SdhA (124638679), 124645051; succinate dehydrogenase (ubiquinone) iron-sulfur subunit: 124635852, 124641843; succinate dehydrogenase (ubiquinone) cytochrome b560 subunit: 124633621, 124645472; succinate dehydrogenase (ubiquinone) membrane anchor subunit: SdhD (124640433).
(9) Fumarate <=> (S)-Malate. (S)-Malate <=> Fumarate + H2O (R01082, EC 4.2.1.2). Catalysed by fumarate hydratase, class II: 124636296, 124636386.
(10) (S)-Malate <=> Oxaloacetate. (S)-Malate + NAD+ <=> Oxaloacetate + NADH + H+ (R00342, EC 1.1.1.37). Catalysed by malate dehydrogenase: Mdh1 (124629815); malate dehydrogenase: 124632754, 124637782, 124638796, Mdh2 (124639533).

Malonate semialdehyde pathway, propanoyl-CoA => acetyl-CoA (module M00013, complete in this genome)
(1) Propanoyl-CoA => Propenoyl-CoA. Electron-transferring flavoprotein + Propanoyl-CoA <=> Reduced electron-transferring flavoprotein + Propenoyl-CoA (R04432, EC 1.3.8.1). Catalysed by butyryl-CoA dehydrogenase: Arc42 (124639829). Alternatively: Propanoyl-CoA + Oxygen <=> Propenoyl-CoA + Hydrogen peroxide (R12356, EC 1.3.3.6). Catalysed by acyl-CoA oxidase: 124629499, 124629560, 124629673, 124630409, 124630890, Acox3 (124631012), 124631427.
(2) Propenoyl-CoA => 3-Hydroxypropionyl-CoA. 3-Hydroxypropionyl-CoA <=> Propenoyl-CoA + H2O (R03045, EC 4.2.1.17). Catalysed by enoyl-CoA hydratase: Echs1 (124632893).
(3) 3-Hydroxypropionyl-CoA => 3-Hydroxypropanoate. 3-Hydroxypropanoate + CoA <=> 3-Hydroxypropionyl-CoA + H2O (R03158, EC 3.1.2.4). Catalysed by 3-hydroxyisobutyryl-CoA hydrolase: Hibch (124632078).
(4) 3-Hydroxypropanoate => 3-Oxopropanoate. 3-Hydroxypropanoate + NAD+ <=> 3-Oxopropanoate + NADH + H+ (R01608, EC 1.1.1.59). Catalysed by 3-hydroxyisobutyrate/3-hydroxypropionate dehydrogenase: hibadh (124633361).
(5) 3-Oxopropanoate => Acetyl-CoA. 3-Oxopropanoate + CoA + NAD+ <=> Acetyl-CoA + CO2 + NADH + H+ (R00705, EC 1.2.1.18, 1.2.1.27). Catalysed by malonate-semialdehyde dehydrogenase (acetylating) / methylmalonate-semialdehyde dehydrogenase: 124636202. Alternatively: 3-Oxopropanoate + CoA + NADP+ <=> Acetyl-CoA + CO2 + NADPH + H+ (R00706, EC 1.2.1.18). Catalysed by malonate-semialdehyde dehydrogenase (acetylating) / methylmalonate-semialdehyde dehydrogenase: 124636202.

Glycine cleavage system (module M00621, complete in this genome)
(1) Glycine + Lipoylprotein <=> [Protein]-S8-aminomethyldihydrolipoyllysine + CO2 (R03425, EC 1.4.4.2). Catalysed by glycine cleavage system P protein (glycine dehydrogenase): 124630570.
(2) [Protein]-S8-aminomethyldihydrolipoyllysine + Tetrahydrofolate <=> Dihydrolipoylprotein + 5,10-Methylenetetrahydrofolate + Ammonia (R04125, EC 2.1.2.10). Catalysed by glycine cleavage system T protein (aminomethyltransferase): 124640709.
(3) Dihydrolipoylprotein => Lipoylprotein. Dihydrolipoylprotein + NAD+ <=> Lipoylprotein + NADH + H+ (R03815, EC 1.8.1.4). Catalysed by dihydrolipoyl dehydrogenase: DLDH.
(4) From the substrate of step 2: Glycine + Tetrahydrofolate => Ammonia + 5,10-Methylenetetrahydrofolate. Glycine + Tetrahydrofolate + NAD+ <=> 5,10-Methylenetetrahydrofolate + Ammonia + CO2 + NADH + H+ (R01221, EC 1.4.1.27). Catalysed by glycine cleavage system P protein (glycine dehydrogenase): 124630570; dihydrolipoyl dehydrogenase: DLDH; glycine cleavage system T protein (aminomethyltransferase): 124640709; glycine cleavage system H protein: 124634906, 124644976.

Serine biosynthesis, glycerate-3P => serine (module M00020, complete in this genome)
(1) 3-Phospho-D-glycerate => 3-Phosphonooxypyruvate. 3-Phospho-D-glycerate + NAD+ <=> 3-Phosphonooxypyruvate + NADH + H+ (R01513, EC 1.1.1.95). Catalysed by D-3-phosphoglycerate dehydrogenase / 2-oxoglutarate reductase: 124644836, 124645135.
(2) 3-Phosphonooxypyruvate => O-Phospho-L-serine. O-Phospho-L-serine + 2-Oxoglutarate <=> 3-Phosphonooxypyruvate + L-Glutamate (R04173, EC 2.6.1.52). Catalysed by phosphoserine aminotransferase: Psat1 (124632007).
(3) O-Phospho-L-serine => L-Serine. O-Phospho-L-serine + H2O <=> L-Serine + Orthophosphate (R00582, EC 3.1.3.3). Catalysed by phosphoserine phosphatase: aay (124637377).

Reductive pentose phosphate cycle (Calvin cycle) (module M00165, partly present)
(1) CO2 + D-Ribulose 1,5-bisphosphate => 3-Phospho-D-glycerate. Reaction R00024. No gene is listed for this step.
(2) 3-Phospho-D-glycerate <=> 3-Phospho-D-glyceroyl phosphate. Reaction R01512 (Pgk), as in step 7 of module M00001.
(3) 3-Phospho-D-glyceroyl phosphate <=> D-Glyceraldehyde 3-phosphate. Reaction R01061 (124638730), as in step 6 of module M00001.
(4) D-Glyceraldehyde 3-phosphate <=> Glycerone phosphate. Reaction R01015 (Tpi), as in step 5 of module M00001.
(5) D-Glyceraldehyde 3-phosphate + Glycerone phosphate <=> D-Fructose 1,6-bisphosphate. Reaction R01068 (Ald1, 124639822), as in step 4 of module M00001.
(6) D-Fructose 1,6-bisphosphate => D-Fructose 6-phosphate. D-Fructose 1,6-bisphosphate + H2O <=> D-Fructose 6-phosphate + Orthophosphate (R00762, EC 3.1.3.11). Catalysed by fructose-1,6-bisphosphatase I: fbp (124636975).
(7) D-Fructose 6-phosphate + D-Glyceraldehyde 3-phosphate <=> D-Erythrose 4-phosphate + D-Xylulose 5-phosphate. Reaction R01067 (124640610), as in step 8 of module M00004.
(8) D-Erythrose 4-phosphate + Glycerone phosphate => Sedoheptulose 1,7-bisphosphate. Sedoheptulose 1,7-bisphosphate <=> Glycerone phosphate + D-Erythrose 4-phosphate (R01829, EC 4.1.2.13). Catalysed by fructose-bisphosphate aldolase, class I: Ald1, 124639822.
(9) From the product of step 7: D-Erythrose 4-phosphate + D-Fructose 6-phosphate <=> Sedoheptulose 7-phosphate + D-Glyceraldehyde 3-phosphate. Reaction R08575 (Taldo), as in step 7 of module M00004.
(10) From the product of step 8: Sedoheptulose 1,7-bisphosphate => Sedoheptulose 7-phosphate. Reaction R01845. No gene is listed for this step.
(11) Sedoheptulose 7-phosphate + D-Glyceraldehyde 3-phosphate <=> D-Ribose 5-phosphate + D-Xylulose 5-phosphate. Reaction R01641 (124640610), as in step 6 of module M00004.
(12) D-Ribose 5-phosphate <=> D-Ribulose 5-phosphate. Reaction R01056 (Rpi), as in step 5 of module M00004.
(13) From the product of step 11: D-Xylulose 5-phosphate <=> D-Ribulose 5-phosphate. Reaction R01529 (Rpe), as in step 4 of module M00004.
(14) D-Ribulose 5-phosphate => D-Ribulose 1,5-bisphosphate. Reaction R01523. No gene is listed for this step.

Photorespiration (module M00532, partly present)
(1) D-Ribulose 1,5-bisphosphate => 2-Phosphoglycolate + 3-Phospho-D-glycerate. Reaction R03140. No gene is listed for this step.
(2) 2-Phosphoglycolate => Glycolate. 2-Phosphoglycolate + H2O <=> Glycolate + Orthophosphate (R01334, EC 3.1.3.18). Catalysed by phosphoglycolate phosphatase: 124635446.
(3) Glycolate + Oxygen <=> Glyoxylate + Hydrogen peroxide (R00475, EC 1.1.3.15). Catalysed by (S)-2-hydroxy-acid oxidase: Hao (124644984).
(4) Hydrogen peroxide => Oxygen. 2 Hydrogen peroxide <=> Oxygen + 2 H2O (R00009, EC 1.11.1.6). Catalysed by catalase: 124630412, 124630536, 124633862, 124634045, 124634159, 124634160, Cat (124644999).
(5) From the product of step 3: Glyoxylate + L-Glutamate => 2-Oxoglutarate + Glycine. Glycine + 2-Oxoglutarate <=> Glyoxylate + L-Glutamate (R00372, EC 2.6.1.44). Catalysed by alanine-glyoxylate transaminase / (R)-3-amino-2-methylpropionate-pyruvate transaminase: 124635202; alanine-glyoxylate transaminase / serine-glyoxylate transaminase / serine-pyruvate transaminase: 124637851, 124637852.
Alternative to step 5: Glyoxylate => Glycine. L-Alanine + Glyoxylate <=> Pyruvate + Glycine (R00369, EC 2.6.1.44). Catalysed by alanine-glyoxylate transaminase / (R)-3-amino-2-methylpropionate-pyruvate transaminase: 124635202; alanine-glyoxylate transaminase / serine-glyoxylate transaminase / serine-pyruvate transaminase: 124637851, 124637852.
(6) Glycine => L-Serine. 5,10-Methylenetetrahydrofolate + Glycine + H2O <=> Tetrahydrofolate + L-Serine (R00945, EC 2.1.2.1). Catalysed by glycine hydroxymethyltransferase: Shmt (124633319).
(7) L-Serine + Glyoxylate <=> Hydroxypyruvate + Glycine (R00588, EC 2.6.1.45). Catalysed by alanine-glyoxylate transaminase / serine-glyoxylate transaminase / serine-pyruvate transaminase: 124637851, 124637852.
(8) Hydroxypyruvate => D-Glycerate. Reaction R01388 or R01392. No gene is listed for this step.
(9) D-Glycerate => 3-Phospho-D-glycerate. Reaction R01514. No gene is listed for this step.
(10) From the product of step 7: Glycine => Ammonia. Reaction R01221 (124630570, DLDH, 124640709, 124634906, 124644976), as in step 4 of module M00621.

Further reactions
Crotonoyl-CoA <=> (S)-3-Hydroxybutanoyl-CoA. (S)-3-Hydroxybutanoyl-CoA <=> Crotonoyl-CoA + H2O (R03026, EC 4.2.1.17). Catalysed by enoyl-CoA hydratase: Echs1.
Acetoacetyl-CoA <=> Acetyl-CoA. 2 Acetyl-CoA <=> CoA + Acetoacetyl-CoA (R00238, EC 2.3.1.9). Catalysed by acetyl-CoA C-acetyltransferase: Acat1 (124633830).
Pyruvate => Oxaloacetate. ATP + Pyruvate + HCO3- <=> ADP + Orthophosphate + Oxaloacetate (R00344, EC 6.4.1.1). Catalysed by pyruvate carboxylase: 124636222, 124636670.
D-Glycerate => 2-Phospho-D-glycerate. D-Glycerate + ATP <=> 2-Phospho-D-glycerate + ADP (R08572, EC 2.7.1.165). Catalysed by glycerate 2-kinase: 124641905.
Oxaloacetate <=> L-Aspartate. L-Aspartate + 2-Oxoglutarate <=> Oxaloacetate + L-Glutamate (R00355, EC 2.6.1.1). Catalysed by aspartate aminotransferase, cytoplasmic: Got1 (124636915); aspartate aminotransferase, mitochondrial: Got2 (124645442).
Pyruvate <=> L-Alanine. L-Alanine + 2-Oxoglutarate <=> Pyruvate + L-Glutamate (R00258, EC 2.6.1.2). Catalysed by alanine transaminase: 124634870, 124635402, 124635403, 124642703.
Acetate => Acetyl-CoA. ATP + Acetate + CoA <=> AMP + Diphosphate + Acetyl-CoA (R00235, EC 6.2.1.1). Catalysed by acetyl-CoA synthetase: AcCoAS (124644983).
(S)-Malate <=> Pyruvate + CO2. (S)-Malate + NADP+ <=> Pyruvate + CO2 + NADPH + H+ (R00216, EC 1.1.1.40). Catalysed by malate dehydrogenase (oxaloacetate-decarboxylating)(NADP+): 124634342, 124634680, 124634681, 124634767.
O-Acetyl-L-serine + Hydrogen sulfide => L-Cysteine. O-Acetyl-L-serine + Hydrogen sulfide <=> L-Cysteine + Acetate (R00897, EC 2.5.1.47). Catalysed by cysteine synthase: 124635290.
D-Ribose 5-phosphate <=> 5-Phospho-alpha-D-ribose 1-diphosphate. ATP + D-Ribose 5-phosphate <=> AMP + 5-Phospho-alpha-D-ribose 1-diphosphate (R01049, EC 2.7.6.1). Catalysed by ribose-phosphate pyrophosphokinase: Prps (124636861), 124637116.
2-Oxoglutarate <=> L-Glutamate. L-Glutamate + NADP+ + H2O <=> 2-Oxoglutarate + Ammonia + NADPH + H+ (R00248, EC 1.4.1.3). Catalysed by glutamate dehydrogenase (NAD(P)+): Gdh (124634274), 124634606.
Pyruvate => Acetyl-CoA. Pyruvate + CoA + NAD+ <=> Acetyl-CoA + CO2 + NADH + H+ (R00209, EC 1.2.1.104). Catalysed by pyruvate dehydrogenase E1 component subunit alpha: L(b002) (124635719); pyruvate dehydrogenase E1 component subunit beta: Pdhb (124634464); dihydrolipoyl dehydrogenase: DLDH; pyruvate dehydrogenase E2 component (dihydrolipoyllysine-residue acetyltransferase): muc (124638791).
Butanoyl-CoA => Crotonoyl-CoA. Butanoyl-CoA + FAD <=> FADH2 + Crotonoyl-CoA (R01175, EC 1.3.3.6, 1.3.8.1). Catalysed by acyl-CoA oxidase: 124629499, 124629560, 124629673, 124630409, 124630890, Acox3, 124631427; butyryl-CoA dehydrogenase: Arc42.
2-Oxoglutarate => Succinyl-CoA. 2-Oxoglutarate + CoA + NAD+ <=> Succinyl-CoA + CO2 + NADH + H+ (R08549, EC 1.2.1.105). Catalysed by 2-oxoglutarate dehydrogenase E1 component: Nc73EF, 124631496; dihydrolipoyl dehydrogenase: DLDH; 2-oxoglutarate dehydrogenase E2 component (dihydrolipoamide succinyltransferase): 124640325, 124644083.
alpha-D-Glucose 6-phosphate <=> beta-D-Fructose 6-phosphate (R02740, EC 5.3.1.9). Catalysed by glucose-6-phosphate isomerase: Pgi.
L-Serine => Ammonia + Pyruvate. L-Serine <=> Pyruvate + Ammonia (R00220, EC 4.3.1.19). Catalysed by threonine dehydratase: 124639999, 124640001, 124640004, 124640310, 124640363, 124640374, 124644734.
Formaldehyde => Formate. S-Formylglutathione + H2O <=> Formate + Glutathione (R00527, EC 3.1.2.12). Catalysed by S-formylglutathione hydrolase: 124637176.
Formaldehyde => Formate. S-(Hydroxymethyl)glutathione + NAD+ <=> S-Formylglutathione + NADH + H+ (R06983, EC 1.1.1.284). Catalysed by S-(hydroxymethyl)glutathione dehydrogenase / alcohol dehydrogenase: Fdh (124635000).
D-Glucono-1,5-lactone => D-Gluconic acid. D-Glucono-1,5-lactone + H2O <=> D-Gluconic acid (R01519, EC 3.1.1.17). Catalysed by gluconolactonase: 124633817, 124640628, 124640629.

Modules complete in this genome
Serine biosynthesis, glycerate-3P => serine (M00020)
Citrate cycle, first carbon oxidation, oxaloacetate => 2-oxoglutarate (M00010)
Citrate cycle, second carbon oxidation, 2-oxoglutarate => oxaloacetate (M00011)
Glycolysis, core module involving three-carbon compounds (M00002)
Pentose phosphate pathway (Pentose phosphate cycle) (M00004)
PRPP biosynthesis, ribose-5P => PRPP (M00005)
Pentose phosphate pathway, oxidative phase, glucose-6P => ribulose-5P (M00006)
Glycolysis (Embden-Meyerhof pathway), glucose => pyruvate (M00001)
Pentose phosphate pathway, non-oxidative phase, fructose-6P => ribose-5P (M00007)
Citrate cycle (TCA cycle, Krebs cycle) (M00009)
Malonate semialdehyde pathway, propanoyl-CoA => acetyl-CoA (M00013)
Glycine cleavage system (M00621)
Pyruvate oxidation, pyruvate => acetyl-CoA (M00307)
